AGORA 1.03 Bacteroides sp. 4_1_36: Cell wall biosynthesis
Organism: Bacteroides sp. 4_1_36
33 reactions and 23 genes.

- N-Acetyl-D-muramoyl-L-alanine + H2O -> N-Acetyl-D-muramoate + L-alanine in the cytosol. N-acetylmuramoyl-L-alanine amidase (EC 3.5.1.28), encoded by 457393.3.peg.1266 or 457393.3.peg.1490.
- L-alanine + ATP + UDP-N-acetylmuramate -> ADP + H+ + phosphate + UDP-N-acetylmuramoyl-L-alanine in the cytosol. UDP-N-acetylmuramoyl-L-alanine synthetase (EC 6.3.2.8), encoded by 457393.3.peg.715.
- ATP + D-Glutamate + UDP-N-acetylmuramoyl-L-alanine -> ADP + H+ + phosphate + UDP-N-acetylmuramoyl-L-alanyl-D-glutamate in the cytosol. UDP-N-acetylmuramoyl-L-alanyl-D-glutamate synthetase (EC 6.3.2.9), encoded by 457393.3.peg.718.
- meso-2,6-Diaminoheptanedioate + ATP + UDP-N-acetylmuramoyl-L-alanyl-D-glutamate -> ADP + H+ + phosphate + UDP-N-acetylmuramoyl-L-alanyl-D-gamma-glutamyl-meso-2,6-diaminopimelate in the cytosol. UDP-N-acetylmuramoyl-L-alanyl-D-glutamyl-meso-2,6-diaminopimelate synthetase (EC 6.3.2.13), encoded by 457393.3.peg.720.
- D-Alanyl-D-alanine + ATP + UDP-N-acetylmuramoyl-L-alanyl-D-gamma-glutamyl-meso-2,6-diaminopimelate -> ADP + H+ + phosphate + UDP-N-acetylmuramoyl-L-alanyl-D-glutamyl-meso-2,6-diaminopimeloyl-D-alanyl-D-alanine in the cytosol. UDP-N-acetylmuramoyl-L-alanyl-D-glutamyl-meso-2,6-diaminopimeloyl-D-alanyl-D-alanine synthetase (EC 6.3.2.10), encoded by 457393.3.peg.3397 or 457393.3.peg.818.
- Undecaprenyl phosphate + UDP-N-acetylmuramoyl-L-alanyl-D-glutamyl-meso-2,6-diaminopimeloyl-D-alanyl-D-alanine -> Undecaprenyl-diphospho-N-acetylmuramoyl-L-alanyl-D-glutamyl-meso-2,6-diaminopimeloyl-D-alanyl-D-alanine + UMP in the cytosol. phospho-N-acetylmuramoyl-pentapeptide-transferase (meso-2,6-diaminopimelate) (EC 2.7.8.13), encoded by 457393.3.peg.719.
- UDP-N-acetyl-alpha-D-glucosamine(2-) + Undecaprenyl-diphospho-N-acetylmuramoyl-L-alanyl-D-glutamyl-meso-2,6-diaminopimeloyl-D-alanyl-D-alanine -> H+ + Undecaprenyl-diphospho-N-acetylmuramoyl-(N-acetylglucosamine)-L-ala-D-glu-meso-2,6-diaminopimeloyl-D-ala-D-ala + UDP in the cytosol. UDP-N-acetylglucosamine-N-acetylmuramyl-(pentapeptide)pyrophosphoryl-undecaprenol N-acetylglucosamine transferase (EC 2.4.1.227), encoded by 457393.3.peg.716.
- ATP + Ammonium + Undecaprenyl-diphospho-N-acetylmuramoyl-(N-acetylglucosamine)-L-ala-D-glu-meso-2,6-diaminopimeloyl-D-ala-D-ala -> ADP + H+ + phosphate + Undecaprenyl-diphospho-N-acetylmuramoyl-(N-acetylglucosamine)-L-alanyl-D-glutaminyl-meso-2,6-diaminopimeloyl-D-alanyl-D-alanine in the cytosol. glutamine synthetase (uaagmda) (EC 6.3.1.2), encoded by 457393.3.peg.2661.
- Peptidoglycan polymer (n-1 subunits) + H+ + Undecaprenyl-diphospho-N-acetylmuramoyl-(N-acetylglucosamine)-L-ala-D-glu-meso-2,6-diaminopimeloyl-D-ala-D-ala -> Peptidoglycan polymer (n subunits) + CO2 + Undecaprenyl diphosphate in the cytosol. Peptidoglycan subunit synthesis, no gene assigned.
- H2O + Undecaprenyl diphosphate -> H+ + phosphate + Undecaprenyl phosphate in the cytosol. undecaprenyl-diphosphatase, encoded by 457393.3.peg.334.
- UDP-N-acetyl-alpha-D-glucosamine(2-) + Undecaprenyl phosphate -> UMP + Undecaprenyl diphospho N-acetyl-glucosamine in the cytosol. UDP-N-acetylglucosamine:undecaprenylphosphate N-acetylglucosamine -1-phosphate transferase, encoded by 457393.3.peg.1066 or 457393.3.peg.1198 or 457393.3.peg.1369 or 457393.3.peg.2810.
- 45 UDP-N-acetyl-D-galactosamine(2-) + 45 UDP-D-glucuronate <-> 45 H+ + teichuronic acid (GlcA + GalNac, 45 repeating unit) + 45 UDP + 45 UMP in the cytosol. teichuronic acid n=45 unlinked GalNAc-GlcA repeated, encoded by 457393.3.peg.2277.
- UDP-N-acetylmuramoyl-L-alanyl-gamma-D-glutamyl-L-lysyl-D-alanyl-D-alanine + Undecaprenyl phosphate -> Undecaprenyl-diphospho-N-acetylmuramoyl-L-alanyl-gamma-D-glutamyl-L-lysyl-D-alanyl-D-alanine + UMP in the cytosol. phospho-N-acetylmuramoyl-pentapeptide-transferase (gamma-glutamate) (EC 2.7.8.13), encoded by 457393.3.peg.719.
- Undecaprenyl-diphospho-N-acetylmuramoyl-L-alanyl-gamma-D-glutamyl-L-lysyl-D-alanyl-D-alanine + UDP-N-acetyl-alpha-D-glucosamine(2-) -> H+ + Undecaprenyl-diphospho-N-acetylmuramoyl-(N-acetylglucosamine)-L-alanyl-gamma-D-glutamyl-L-lysyl-D-alanyl-D-alanine + UDP in the cytosol. UDP-N-acetylglucosamine-N-acetylmuramyl-(pentapeptide)pyrophosphoryl-undecaprenol N-acetylglucosamine transferase (EC 2.4.1.227), encoded by 457393.3.peg.716.
- ATP + Ammonium + Undecaprenyl-diphospho-N-acetylmuramoyl-(N-acetylglucosamine)-L-alanyl-gamma-D-glutamyl-L-lysyl-D-alanyl-D-alanine -> ADP + H+ + phosphate + Undecaprenyl-diphospho-N-acetylmuramoyl-(N-acetylglucosamine)-L-alanyl-D-isoglutaminyl-L-lysyl-D-alanyl-D-alanine in the cytosol. glutamine synthetase (uaaGgla) (EC 6.3.1.2, 6.3.5.-), encoded by 457393.3.peg.2661.
- N-Acetyl-beta-D-mannosaminyl-1,4-N-acetyl-D- glucosaminyldiphosphoundecaprenol + 45 CDPglycerol <-> 45 CMP + 45 H+ + Prenol-45n teichoic acid in the cytosol. CDP-glycerol polyglycerophosphate glycerophosphotransferase, encoded by 457393.3.peg.84.
- 45 D-alanine + 45 ATP + Prenol-45n teichoic acid -> 45 AMP + 45 H2O + 45 Diphosphate + Prenol-45n teichoic acid-alanine substituted in the cytosol. D-alanine-polyphosphoribitol ligase, encoded by 457393.3.peg.608.
- Acetyl-CoA + D-Glucosamine 1-phosphate -> N-Acetyl-D-glucosamine 1-phosphate + CoA + H+ in the cytosol. glucosamine-1-phosphate N-acetyltransferase (EC 2.3.1.157, 2.3.1.4), no gene assigned.
- ATP + Ammonium + Undecaprenyl-diphospho-N-acetylmuramoyl-(N-acetylglucosamine)-L-alanyl-D-glutamyl-L-lysyl-D-alanyl-D-alanine -> ADP + H+ + phosphate + Undecaprenyl-diphospho-N-acetylmuramoyl-(N-acetylglucosamine)-L-alanyl-D-glutaminyl-L-lysyl-D-alanyl-D-alanine in the cytosol. glutamine synthetase (uaaAgld) (EC 6.3.1.2), encoded by 457393.3.peg.2661.
- D-Glucosamine 1-phosphate <-> D-Glucosamine 6-phosphate in the cytosol. phosphoglucosamine mutase (EC 5.4.2.10), encoded by 457393.3.peg.2084.
- dTDP-4-dehydro-6-deoxy-alpha-D-glucose(2-) -> dTDP-4-dehydro-6-deoxy-L-mannose(2-) in the cytosol. DTDP-4-Dehydrorhamnose 3, 5-Epimerase (EC 5.1.3.13), encoded by 457393.3.peg.2461.
- Myristoyllipoteichoic acid (n=24), linked, unsubstituted + 24 UDP-N-acetyl-alpha-D-glucosamine(2-) <-> 24 H+ + Myristoyllipoteichoic acid (n=24), linked, N-acetyl-D-glucosamine + 24 UDP in the cytosol. myristoyl-lipoteichoic acid synthesis (n=24), linked, N-acetylglucosamine substituted, encoded by 457393.3.peg.1066 or 457393.3.peg.1198 or 457393.3.peg.1369 or 457393.3.peg.2810.
- Palmitoyllipoteichoic acid (n=24), linked, unsubstituted + 24 UDP-N-acetyl-alpha-D-glucosamine(2-) <-> 24 H+ + Palmitoyllipoteichoic acid (n=24), linked, N-acetyl-D-glucosamine + 24 UDP in the cytosol. palmitoyl-lipoteichoic acid synthesis (n=24), linked, N-acetylglucosamine substituted, encoded by 457393.3.peg.1066 or 457393.3.peg.1198 or 457393.3.peg.1369 or 457393.3.peg.2810.
- Stearoyllipoteichoic acid (n=24), linked, unsubstituted + 24 UDP-N-acetyl-alpha-D-glucosamine(2-) <-> 24 H+ + Stearoyllipoteichoic acid (n=24), linked, N-acetyl-D-glucosamine + 24 UDP in the cytosol. stearoyl-lipoteichoic acid synthesis (n=24), linked, N-acetylglucosamine substituted, encoded by 457393.3.peg.1066 or 457393.3.peg.1198 or 457393.3.peg.1369 or 457393.3.peg.2810.
- Anteisopentadecanoyllipoteichoic acid (n=24), linked, unsubstituted + 24 UDP-N-acetyl-alpha-D-glucosamine(2-) <-> Anteisopentadecanoyllipoteichoic acid (n=24), linked, N-acetyl-D-glucosamine + 24 H+ + 24 UDP in the cytosol. anteisopentadecanoyl-lipoteichoic acid synthesis (n=24), linked, N-acetylglucosamine substituted, encoded by 457393.3.peg.1066 or 457393.3.peg.1198 or 457393.3.peg.1369 or 457393.3.peg.2810.
- Anteisoheptadecanoyllipoteichoic acid (n=24), linked, unsubstituted + 24 UDP-N-acetyl-alpha-D-glucosamine(2-) <-> Anteisoheptadecanoyllipoteichoic acid (n=24), linked, N-acetyl-D-glucosamine + 24 H+ + 24 UDP in the cytosol. anteisoheptadecanoyl-lipoteichoic acid synthesis (n=24), linked, N-acetylglucosamine substituted, encoded by 457393.3.peg.1066 or 457393.3.peg.1198 or 457393.3.peg.1369 or 457393.3.peg.2810.
- Isotetradecanoyllipoteichoic acid (n=24), linked, unsubstituted + 24 UDP-N-acetyl-alpha-D-glucosamine(2-) <-> 24 H+ + Isotetradecanoyllipoteichoic acid (n=24), linked, N-acetyl-D-glucosamine + 24 UDP in the cytosol. isotetradecanoyl-lipoteichoic acid synthesis (n=24), linked, N-acetylglucosamine substituted, encoded by 457393.3.peg.1066 or 457393.3.peg.1198 or 457393.3.peg.1369 or 457393.3.peg.2810.
- Isopentadecanoyllipoteichoic acid (n=24), linked, unsubstituted + 24 UDP-N-acetyl-alpha-D-glucosamine(2-) <-> 24 H+ + Isopentadecanoyllipoteichoic acid (n=24), linked, N-acetyl-D-glucosamine + 24 UDP in the cytosol. isopentadecanoyl-lipoteichoic acid synthesis (n=24), linked, N-acetylglucosamine substituted, encoded by 457393.3.peg.1066 or 457393.3.peg.1198 or 457393.3.peg.1369 or 457393.3.peg.2810.
- Isohexadecanoyllipoteichoic acid (n=24), linked, unsubstituted + 24 UDP-N-acetyl-alpha-D-glucosamine(2-) <-> 24 H+ + Isohexadecanoyllipoteichoic acid (n=24), linked, N-acetyl-D-glucosamine + 24 UDP in the cytosol. isohexadecanoyl-lipoteichoic acid synthesis (n=24), linked, N-acetylglucosamine substituted, encoded by 457393.3.peg.1066 or 457393.3.peg.1198 or 457393.3.peg.1369 or 457393.3.peg.2810.
- Isoheptadecanoyllipoteichoic acid (n=24), linked, unsubstituted + 24 UDP-N-acetyl-alpha-D-glucosamine(2-) <-> 24 H+ + Isoheptadecanoyllipoteichoic acid (n=24), linked, N-acetyl-D-glucosamine + 24 UDP in the cytosol. isoheptadecanoyl-lipoteichoic acid synthesis (n=24), linked, N-acetylglucosamine substituted, encoded by 457393.3.peg.1066 or 457393.3.peg.1198 or 457393.3.peg.1369 or 457393.3.peg.2810.
- H+ + NADPH + UDP-N-acetyl-3-O-(1-carboxyvinyl)-D-glucosamine -> NADP+ + UDP-N-acetylmuramate in the cytosol. UDP-N-acetylenolpyruvoylglucosamine reductase (EC 1.3.1.98), encoded by 457393.3.peg.2944.
- Farnesyl diphosphate + 8 Isopentenyl diphosphate -> 8 Diphosphate + Undecaprenyl diphosphate in the cytosol. Undecaprenyl diphosphate synthase (EC 2.5.1, 2.5.1.31, 2.5.1.), no gene assigned.
- 2-Octaprenyl-6-methoxy-1,4-benzoquinone + S-Adenosyl-L-methionine -> 2-Octaprenyl-3-methyl-6-methoxy-1,4-benzoquinone + S-Adenosyl-L-homocysteine + H+ in the cytosol. URFGTT (EC 2.1.1.163, 2.1.1.201), encoded by 457393.3.peg.2799 or 457393.3.peg.3299.